Pathway: Biosynthesis of secondary metabolites - Catellatospora sp. IY07-71 (part 2 of 3)
KEGG pathway cati01110
Organism: Catellatospora sp. IY07-71 (Prokaryotes > Bacteria > Actinomycetota > Catellatospora)
Derived from the reference map by orthology, which does not show that the pathway is active here.

Further reactions
- 3,5,7,9,11,13,15-Heptaoxo-hexadecanoyl-[acp] <=> 7,9,12-Octaketide intermediate 1 (R09259). Catalysed by minimal PKS ketosynthase (KS/KS alpha): fabF_1; minimal PKS chain-length factor (CLF/KS beta): CS0771_73190; minimal PKS acyl carrier protein: CS0771_73140.
- Malonamoyl-[acyl-carrier protein] + Malonyl-CoA <=> 18-Carbamoyl-3,5,7,9,11,13,15,17-octaoxooctadecanoyl-[acp]. Malonamoyl-[acyl-carrier protein] + 8 Malonyl-CoA <=> 18-Carbamoyl-3,5,7,9,11,13,15,17-octaoxooctadecanoyl-[acp] + 8 CO2 + 8 CoA (R11516, EC 2.3.1.260). Catalysed by minimal PKS ketosynthase (KS/KS alpha): fabF_1; minimal PKS chain-length factor (CLF/KS beta): CS0771_73190; minimal PKS acyl carrier protein: CS0771_73140.
- Nonaketamide monocyclic intermediate <=> Nonaketamide tricyclic intermediate (R09188). Catalysed by cyclase: CS0771_73090.
- Malonyl-CoA <=> 3,5,7,9,11,13,15,17,19-Nonaoxo-eicosanoyl-[acp]. 10 Malonyl-CoA + Acyl-carrier protein <=> 3,5,7,9,11,13,15,17,19-Nonaoxo-eicosanoyl-[acp] + 10 CO2 + 10 CoA (R06643, EC 2.3.1.235, 2.3.1.-). Catalysed by minimal PKS ketosynthase (KS/KS alpha): fabF_1; minimal PKS chain-length factor (CLF/KS beta): CS0771_73190; minimal PKS acyl carrier protein: CS0771_73140.
- 7,9,12-Decaketide intermediate 3 <=> Deoxynogalonate (R09325). Catalysed by cyclase: CS0771_73090.
- 7,12-Decaketide intermediate 1 <=> Decaketide tricyclic intermediate (R09350). Catalysed by cyclase: CS0771_73090.
- 3-Oxo-OPC8-CoA <=> OPC6-CoA. OPC6-CoA + Acetyl-CoA <=> CoA + 3-Oxo-OPC8-CoA (R07891, EC 2.3.1.16). Catalysed by acetyl-CoA acyltransferase: fadA_2 (CS0771_25530), fadA_3 (CS0771_35350).
- 3-Oxo-OPC6-CoA <=> OPC4-CoA. OPC4-CoA + Acetyl-CoA <=> CoA + 3-Oxo-OPC6-CoA (R07895, EC 2.3.1.16). Catalysed by acetyl-CoA acyltransferase: fadA_2, fadA_3.
- 3-Oxo-OPC4-CoA <=> (+)-7-Isojasmonic acid CoA. (+)-7-Isojasmonic acid CoA + Acetyl-CoA <=> CoA + 3-Oxo-OPC4-CoA (R07899, EC 2.3.1.16). Catalysed by acetyl-CoA acyltransferase: fadA_2, fadA_3.
- gamma-Tocopherol <=> alpha-Tocopherol. S-Adenosyl-L-methionine + gamma-Tocopherol <=> S-Adenosyl-L-homocysteine + alpha-Tocopherol (R07236, EC 2.1.1.95). Catalysed by tocopherol O-methyltransferase: CS0771_28010.
- delta-Tocopherol <=> beta-Tocopherol. delta-Tocopherol + S-Adenosyl-L-methionine <=> beta-Tocopherol + S-Adenosyl-L-homocysteine (R07504, EC 2.1.1.95). Catalysed by tocopherol O-methyltransferase: CS0771_28010.
- gamma-Tocotrienol <=> alpha-Tocotrienol. S-Adenosyl-L-methionine + gamma-Tocotrienol <=> S-Adenosyl-L-homocysteine + alpha-Tocotrienol (R10491, EC 2.1.1.95). Catalysed by tocopherol O-methyltransferase: CS0771_28010.
- delta-Tocotrienol <=> beta-Tocotrienol. S-Adenosyl-L-methionine + delta-Tocotrienol <=> S-Adenosyl-L-homocysteine + beta-Tocotrienol (R10492, EC 2.1.1.95). Catalysed by tocopherol O-methyltransferase: CS0771_28010.
- Acetyl-CoA <=> Acetoacetyl-CoA. 2 Acetyl-CoA <=> CoA + Acetoacetyl-CoA (R00238, EC 2.3.1.16, 2.3.1.9). Catalysed by acetyl-CoA C-acetyltransferase: CS0771_05310, atoB_1 (CS0771_14740), CS0771_21990, atoB_2 (CS0771_76040); acetyl-CoA acyltransferase: fadA_2, fadA_3.
- trans-Anhydromevalonate 5-phosphate <=> Isopentenyl phosphate. trans-Anhydromevalonate 5-phosphate <=> Isopentenyl phosphate + CO2 (R12895, EC 4.1.1.126). Catalysed by flavin prenyltransferase: ubiX (CS0771_15900).
- Chorismate <=> 2-Amino-2-deoxyisochorismate. 2-Amino-2-deoxyisochorismate + L-Glutamate <=> Chorismate + L-Glutamine (R08956, EC 2.6.1.86). Catalysed by 2-amino-4-deoxychorismate synthase: phzE1 (CS0771_71150).
- (5S,6S)-6-Amino-5-hydroxycyclohexa-1,3-diene-1-carboxylate <=> (1R,6S)-6-Amino-5-oxocyclohex-2-ene-1-carboxylate (R09707, EC 5.3.3.17). Catalysed by trans-2,3-dihydro-3-hydroxyanthranilate isomerase: CS0771_32980.
- (1R,6R)-6-Hydroxy-2-succinylcyclohexa-2,4-diene-1-carboxylate <=> 2-Succinylbenzoate. 2-Succinylbenzoate + H2O <=> (1R,6R)-6-Hydroxy-2-succinylcyclohexa-2,4-diene-1-carboxylate (R04031, EC 4.2.1.113). Catalysed by o-succinylbenzoate synthase: menC (CS0771_66660).
- 2-Phosphoglycolate <=> Glycolate. 2-Phosphoglycolate + H2O <=> Glycolate + Orthophosphate (R01334, EC 3.1.3.18). Catalysed by phosphoglycolate phosphatase: CS0771_75900.
- Glycolate + Oxygen <=> Glyoxylate + Hydrogen peroxide (R00475, EC 1.1.3.15). Catalysed by glycolate dehydrogenase FAD-linked subunit: CS0771_09450; glycolate dehydrogenase FAD-binding subunit: CS0771_15790.
- Hydrogen peroxide <=> Oxygen. 2 Hydrogen peroxide <=> Oxygen + 2 H2O (R00009, EC 1.11.1.6). Catalysed by catalase: CS0771_63160.
- Glyoxylate + L-Glutamate <=> 2-Oxoglutarate + Glycine. Glycine + 2-Oxoglutarate <=> Glyoxylate + L-Glutamate (R00372, EC 2.6.1.-). Catalysed by 2-aminoadipate transaminase: CS0771_11600, avtA_1 (CS0771_13130), CS0771_48180.
- Glycine <=> L-Serine. 5,10-Methylenetetrahydrofolate + Glycine + H2O <=> Tetrahydrofolate + L-Serine (R00945, EC 2.1.2.1). Catalysed by glycine hydroxymethyltransferase: glyA_1 (CS0771_22590), glyA_2 (CS0771_32110), glyA_3 (CS0771_70990), glyA_4 (CS0771_76600).
- Glycine <=> Ammonia. Glycine + Tetrahydrofolate + NAD+ <=> 5,10-Methylenetetrahydrofolate + Ammonia + CO2 + NADH + H+ (R01221, EC 1.4.1.27). Catalysed by glycine cleavage system P protein (glycine dehydrogenase): gcvP (CS0771_66430); dihydrolipoyl dehydrogenase: pdhD_2 (CS0771_74850); glycine cleavage system T protein (aminomethyltransferase): gcvT (CS0771_74820); glycine cleavage system H protein: gcvH_1 (CS0771_67230), gcvH_2 (CS0771_76610).
- L-Proline <=> L-Prolyl-[pcp]. L-Proline + Peptidyl-carrier protein + ATP <=> L-Prolyl-[pcp] + AMP + Diphosphate (R06746, EC 6.2.1.53). Catalysed by L-proline---[L-prolyl-carrier protein] ligase: CS0771_15580.
- L-Prolyl-[pcp] <=> Pyrrole-2-carbonyl-[pcp]. L-Prolyl-[pcp] + 2 Electron-transferring flavoprotein <=> Pyrrole-2-carbonyl-[pcp] + 2 Reduced electron-transferring flavoprotein (R06747, EC 1.3.8.14). Catalysed by L-prolyl-PCP dehydrogenase: CS0771_15590.
- 1,4-Dihydroxy-2-naphthoate + all-trans-Polyprenyl diphosphate <=> Demethylmenaquinol. all-trans-Polyprenyl diphosphate + 1,4-Dihydroxy-2-naphthoate <=> Demethylmenaquinol + Diphosphate + CO2 (R10757, EC 2.5.1.74). Catalysed by 1,4-dihydroxy-2-naphthoate polyprenyltransferase: CS0771_51440.
- Demethylmenaquinol <=> Menaquinol. Demethylmenaquinol + S-Adenosyl-L-methionine <=> Menaquinol + S-Adenosyl-L-homocysteine (R09736, EC 2.1.1.163). Catalysed by demethylmenaquinone methyltransferase / 2-methoxy-6-polyprenyl-1,4-benzoquinol methylase: menG (CS0771_16180).
- 4-Hydroxybenzoate + all-trans-Polyprenyl diphosphate <=> 4-Hydroxy-3-polyprenylbenzoate. all-trans-Polyprenyl diphosphate + 4-Hydroxybenzoate <=> 4-Hydroxy-3-polyprenylbenzoate + Diphosphate (R05000, EC 2.5.1.39). Catalysed by 4-hydroxybenzoate polyprenyltransferase: ubiA (CS0771_15890).
- 4-Hydroxy-3-polyprenylbenzoate <=> 2-Polyprenylphenol. 2-Polyprenylphenol + CO2 <=> 4-Hydroxy-3-polyprenylbenzoate (R04985, EC 4.1.1.98). Catalysed by 4-hydroxy-3-polyprenylbenzoate decarboxylase: CS0771_15880; flavin prenyltransferase: ubiX.
- 2-Methoxy-6-all-trans-polyprenyl-1,4-benzoquinol <=> 5-Methoxy-2-methyl-3-(all-trans-polyprenyl)benzene-1,4-diol. S-Adenosyl-L-methionine + 2-Methoxy-6-all-trans-polyprenyl-1,4-benzoquinol <=> S-Adenosyl-L-homocysteine + 5-Methoxy-2-methyl-3-(all-trans-polyprenyl)benzene-1,4-diol (R09737, EC 2.1.1.201). Catalysed by demethylmenaquinone methyltransferase / 2-methoxy-6-polyprenyl-1,4-benzoquinol methylase: menG.
- 6-Methylpretetramide <=> 4-Hydroxy-6-methylpretetramide. 6-Methylpretetramide + NADPH + Oxygen + H+ <=> 4-Hydroxy-6-methylpretetramide + NADP+ + H2O (R05463, EC 1.14.13.232). Catalysed by 6-methylpretetramide 4-monooxygenase: CS0771_73100.
- D-Fructose 6-phosphate <=> D-Mannose 6-phosphate. D-Mannose 6-phosphate <=> D-Fructose 6-phosphate (R00772, EC 5.3.1.8). Catalysed by mannose-6-phosphate isomerase: CS0771_04380; glucose/mannose-6-phosphate isomerase: CS0771_04400.
- D-Mannose 6-phosphate <=> D-Mannose 1-phosphate (R01818, EC 5.4.2.8). Catalysed by phosphomannomutase: manB (CS0771_04420), CS0771_18640.
- D-Mannose 1-phosphate <=> GDP-mannose. GTP + D-Mannose 1-phosphate <=> Diphosphate + GDP-mannose (R00885, EC 2.7.7.13). Catalysed by mannose-1-phosphate guanylyltransferase: CS0771_04690.
- L-Galactose <=> L-Galactono-1,4-lactone. L-Galactose + NAD+ <=> L-Galactono-1,4-lactone + NADH + H+ (R07675, EC 1.1.1.122). Catalysed by D-threo-aldose 1-dehydrogenase: CS0771_27890, CS0771_59250.
- Isopenicillin N <=> Penicillin N (R04147, EC 5.1.1.17). Catalysed by isopenicillin-N epimerase: CS0771_23670.
- Tetracycline <=> Chlortetracycline. Tetracycline + FADH2 + Cl- + Oxygen + H+ <=> Chlortetracycline + FAD + 2 H2O (R11478, EC 1.14.19.49). Catalysed by tetracycline 7-halogenase / FADH2 O2-dependent halogenase: prnC (CS0771_15270), CS0771_15280, CS0771_15290.
- Anthraniloyl-CoA <=> 2-Methylquinolin-4-ol. Anthraniloyl-CoA + 2 Malonyl-CoA <=> 2-Methylquinolin-4-ol + 3 CO2 + 3 CoA (R12049, EC 2.3.1.-). Catalysed by acyl carrier protein: CS0771_15330, CS0771_50780, CS0771_53850, CS0771_54730, CS0771_57970, CS0771_61180, CS0771_62150, acpP_2 (CS0771_75730), CS0771_77110.
- Indoleglycerol phosphate <=> Indole. Indoleglycerol phosphate <=> Indole + D-Glyceraldehyde 3-phosphate (R02340, EC 4.2.1.20). Catalysed by tryptophan synthase alpha chain: trpA_1, trpA_2; tryptophan synthase beta chain: trpB_1, trpB_2.
- L-Methionine <=> S-Adenosyl-L-methionine. Orthophosphate + Diphosphate + S-Adenosyl-L-methionine <=> ATP + L-Methionine + H2O (R00177, EC 2.5.1.6). Catalysed by S-adenosylmethionine synthetase: metK (CS0771_37090).
- L-4-Hydroxyphenylglycine + L-Arginine + L-Serine <=> Nocardicin G. 5 ATP + 3 L-4-Hydroxyphenylglycine + L-Arginine + L-Serine + H2O <=> 5 AMP + 5 Diphosphate + Nocardicin G + L-4-Hydroxyphenylglycyl-L-arginine (R10880). Catalysed by MbtH protein: CS0771_32180, CS0771_41390, CS0771_62270.
- O-Phospho-L-serine <=> N-[(2S)-2-Amino-2-carboxyethyl]-L-glutamate. O-Phospho-L-serine + L-Glutamate <=> N-[(2S)-2-Amino-2-carboxyethyl]-L-glutamate + Orthophosphate (R11705, EC 2.5.1.140). Catalysed by N-(2-amino-2-carboxyethyl)-L-glutamate synthase: cysM (CS0771_32100).
- 2-[(L-Alanin-3-ylcarbamoyl)methyl]-2-hydroxybutanedioate <=> 2-[(2-Aminoethylcarbamoyl)methyl]-2-hydroxybutanedioate. 2-[(L-Alanin-3-ylcarbamoyl)methyl]-2-hydroxybutanedioate <=> 2-[(2-Aminoethylcarbamoyl)methyl]-2-hydroxybutanedioate + CO2 (R12309, EC 4.1.1.117). Catalysed by 2-[(L-alanin-3-ylcarbamoyl)methyl]-2-hydroxybutanedioate decarboxylase: lysA_2 (CS0771_66390).
- Amylose <=> Starch (R02110, EC 2.4.1.18). Catalysed by 1,4-alpha-glucan branching enzyme: glgB (CS0771_21080).
- Starch <=> Maltodextrin. Starch + n H2O <=> (n+1) Maltodextrin (R11261, EC 3.2.1.68). Catalysed by isoamylase: glgX (CS0771_50550).
- dTDP-3,4-dioxo-2,6-dideoxy-D-glucose <=> dTDP-4-oxo-2,6-dideoxy-D-allose. dTDP-3,4-dioxo-2,6-dideoxy-D-glucose + NADPH + H+ <=> dTDP-4-oxo-2,6-dideoxy-D-allose + NADP+ (R11051, EC 1.1.1.-). Catalysed by NDP-hexose C3-ketoreductase / dTDP-4-oxo-2-deoxy-alpha-D-pentos-2-ene 2,3-reductase: CS0771_17090.
- Monodechloroaminopyrrolnitrin <=> Aminopyrrolnitrin. Monodechloroaminopyrrolnitrin + FADH2 + Cl- + Oxygen + H+ <=> Aminopyrrolnitrin + FAD + 2 H2O (R11106, EC 1.14.19.-). Catalysed by tetracycline 7-halogenase / FADH2 O2-dependent halogenase: prnC, CS0771_15280, CS0771_15290.
- dTDP-4-dehydro-beta-L-rhamnose <=> dTDP-L-rhamnose. dTDP-L-rhamnose + NADP+ <=> dTDP-4-dehydro-beta-L-rhamnose + NADPH + H+ (R02777, EC 1.1.1.133). Catalysed by dTDP-4-dehydrorhamnose reductase: CS0771_36700.
- Fe-coproporphyrin III <=> Heme. Fe-coproporphyrin III + 2 S-Adenosyl-L-methionine <=> Heme + 2 CO2 + 2 5'-Deoxyadenosine + 2 L-Methionine (R12002, EC 1.3.98.6). Catalysed by AdoMet-dependent heme synthase: CS0771_64630.
- Fe-coproporphyrin III <=> Heme. Fe-coproporphyrin III + 2 Hydrogen peroxide <=> Heme + 2 CO2 + 4 H2O (R11522, EC 1.3.98.5). Catalysed by hydrogen peroxide-dependent heme synthase: CS0771_25620.
- L-Arogenate <=> L-Phenylalanine. L-Arogenate <=> L-Phenylalanine + H2O + CO2 (R00691, EC 4.2.1.51). Catalysed by prephenate dehydratase: CS0771_13910.
- trans,trans-Farnesyl diphosphate <=> (1E,4S,5E,7R)-Germacra-1(10),5-dien-11-ol. trans,trans-Farnesyl diphosphate + H2O <=> (1E,4S,5E,7R)-Germacra-1(10),5-dien-11-ol + Diphosphate (R07647, EC 4.2.3.22). Catalysed by germacradienol/geosmin synthase: cyc2 (CS0771_03970).
- (1E,4S,5E,7R)-Germacra-1(10),5-dien-11-ol <=> Geosmin. (1E,4S,5E,7R)-Germacra-1(10),5-dien-11-ol + H2O <=> Geosmin + Acetone (R09487, EC 4.1.99.16). Catalysed by germacradienol/geosmin synthase: cyc2.
- Acyl-carrier protein + Malonyl-CoA <=> Malonyl-[acyl-carrier protein]. Malonyl-CoA + Acyl-carrier protein <=> CoA + Malonyl-[acyl-carrier protein] (R01626, EC 2.3.1.39). Catalysed by [acyl-carrier-protein] S-malonyltransferase: fabD (CS0771_75710).
- Ultra-long-chain mono-unsaturated trans-2-enoyl-[acyl-carrier protein] <=> Ultra-long-chain mono-unsaturated acyl-[acyl-carrier protein]. Ultra-long-chain mono-unsaturated acyl-[acyl-carrier protein] + NAD+ <=> Ultra-long-chain mono-unsaturated trans-2-enoyl-[acyl-carrier protein] + NADH + H+ (R13269, EC 1.3.1.118). Catalysed by meromycolic acid enoyl-[acyl-carrier protein] reductase: CS0771_54740, CS0771_71470.
- Ultra-long-chain di-unsaturated trans-2-enoyl-[acyl-carrier protein] <=> Ultra-long-chain di-unsaturated acyl-[acyl-carrier protein]. Ultra-long-chain di-unsaturated acyl-[acyl-carrier protein] + NAD+ <=> Ultra-long-chain di-unsaturated trans-2-enoyl-[acyl-carrier protein] + NADH + H+ (R13273, EC 1.3.1.118). Catalysed by meromycolic acid enoyl-[acyl-carrier protein] reductase: CS0771_54740, CS0771_71470.
- Propanoyl-CoA + Malonyl-CoA <=> 3,5,7,9,11,13,15,17,19-Nonaoxo-henicosanoyl-[acp]. Propanoyl-CoA + 9 Malonyl-CoA + Acyl-carrier protein <=> 3,5,7,9,11,13,15,17,19-Nonaoxo-henicosanoyl-[acp] + 9 CO2 + 9 CoA (R06644, EC 2.3.1.-). Catalysed by minimal PKS ketosynthase (KS/KS alpha): fabF_1; minimal PKS chain-length factor (CLF/KS beta): CS0771_73190; minimal PKS acyl carrier protein: CS0771_73140.
- 7,9,12-Decaketide intermediate 6 <=> 12-Deoxyaklanonic acid (R09326). Catalysed by cyclase: CS0771_73090.
- Acetyl-CoA <=> Malonyl-CoA. ATP + Acetyl-CoA + HCO3- <=> ADP + Orthophosphate + Malonyl-CoA (R00742, EC 6.4.1.2). Catalysed by acetyl-CoA carboxylase, biotin carboxylase subunit: CS0771_12680, CS0771_73110; acetyl-CoA carboxylase biotin carboxyl carrier protein: CS0771_20520, CS0771_73120; acetyl-CoA/propionyl-CoA/long-chain acyl-CoA carboxylase, biotin carboxylase, biotin carboxyl carrier protein: CS0771_18790; acetyl-CoA/propionyl-CoA carboxylase carboxyl transferase subunit: accD6 (CS0771_15600), CS0771_75750.
- Acetaldehyde <=> Acetate. Acetaldehyde + NAD+ + H2O <=> Acetate + NADH + H+ (R00710, EC 1.2.1.3). Catalysed by aldehyde dehydrogenase (NAD+): CS0771_18580, CS0771_75990.
- Acetate <=> Acetyl-CoA. ATP + Acetate + CoA <=> AMP + Diphosphate + Acetyl-CoA (R00235, EC 6.2.1.1). Catalysed by acetyl-CoA synthetase: acsA_1 (CS0771_16550), acsA_2 (CS0771_53660).
- Propanoyl-CoA + Acetyl-CoA <=> 2-Methylacetoacetyl-CoA. Propanoyl-CoA + Acetyl-CoA <=> CoA + 2-Methylacetoacetyl-CoA (R00927, EC 2.3.1.16). Catalysed by acetyl-CoA acyltransferase: fadA_2, fadA_3.
- cis-beta-D-Glucosyl-2-hydroxycinnamate <=> cis-2-Hydroxycinnamate. cis-beta-D-Glucosyl-2-hydroxycinnamate + H2O <=> cis-2-Hydroxycinnamate + D-Glucose (R04998, EC 3.2.1.21). Catalysed by beta-glucosidase: CS0771_20290, bglX (CS0771_33730), CS0771_38180, CS0771_40780, CS0771_44530, CS0771_60710, CS0771_66940; beta-glucosidase: bglB_1 (CS0771_22280), CS0771_26330, CS0771_26840, CS0771_36010, CS0771_38430, CS0771_38490, CS0771_66850, bglB_2 (CS0771_68520).
- Malonyl-CoA <=> Dodecanoyl-[acyl-carrier protein]. Malonyl-CoA + Acetyl-CoA <=> Dodecanoyl-[acyl-carrier protein] (R11671). Catalysed by 3-oxoacyl-[acyl-carrier protein] reductase: CS0771_00400, fabG_1 (CS0771_05630), CS0771_08150, fabG_2 (CS0771_14730), CS0771_20990, fabG_4 (CS0771_48030), fabG_5 (CS0771_68030), CS0771_75960; [acyl-carrier-protein] S-malonyltransferase: fabD.
- Phosphoenolpyruvate + Glycerone <=> Pyruvate + Glycerone phosphate (R01012, EC 2.7.1.121). Catalysed by phosphoenolpyruvate---glycerone phosphotransferase subunit DhaK: dhaK (CS0771_38690).
- Glycerone phosphate <=> sn-Glycerol 1-phosphate. sn-Glycerol 1-phosphate + NAD+ <=> Glycerone phosphate + NADH + H+ (R05679, EC 1.1.1.261). Catalysed by glycerol-1-phosphate dehydrogenase [NAD(P)+]: CS0771_11630.
- Glycerone phosphate <=> sn-Glycerol 1-phosphate. sn-Glycerol 1-phosphate + NADP+ <=> Glycerone phosphate + NADPH + H+ (R05680, EC 1.1.1.261). Catalysed by glycerol-1-phosphate dehydrogenase [NAD(P)+]: CS0771_11630.
- Pyruvate <=> Phosphoenolpyruvate. ATP + Pyruvate + H2O <=> AMP + Phosphoenolpyruvate + Orthophosphate (R00199, EC 2.7.9.2). Catalysed by pyruvate, water dikinase: CS0771_66960.
- Pyruvate <=> Phosphoenolpyruvate. ATP + Pyruvate <=> ADP + Phosphoenolpyruvate (R00200, EC 2.7.1.40). Catalysed by pyruvate kinase: CS0771_72740.
- Pyruvate <=> Acetyl-CoA. Pyruvate + CoA + NAD+ <=> Acetyl-CoA + CO2 + NADH + H+ (R00209, EC 1.2.1.104). Catalysed by pyruvate dehydrogenase E1 component subunit alpha: pdhA_2 (CS0771_53650); pyruvate dehydrogenase E1 component subunit beta: CS0771_53640; pyruvate dehydrogenase E1 component: aceE (CS0771_75590); dihydrolipoyl dehydrogenase: pdhD_2; pyruvate dehydrogenase E2 component (dihydrolipoyllysine-residue acetyltransferase): CS0771_53630, CS0771_74860.
- Pyruvate <=> Acetyl-CoA. 2 Reduced ferredoxin + Acetyl-CoA + CO2 + 2 H+ <=> 2 Oxidized ferredoxin + Pyruvate + CoA (R01196, EC 1.2.7.11). Catalysed by 2-oxoglutarate/2-oxoacid ferredoxin oxidoreductase subunit alpha: CS0771_08360; 2-oxoglutarate/2-oxoacid ferredoxin oxidoreductase subunit beta: CS0771_08370.
- Oxaloacetate <=> Phosphoenolpyruvate. GTP + Oxaloacetate <=> GDP + Phosphoenolpyruvate + CO2 (R00431, EC 4.1.1.32). Catalysed by phosphoenolpyruvate carboxykinase (GTP): pckA_1 (CS0771_18990), pckA_2 (CS0771_54430).
- Oxaloacetate <=> Phosphoenolpyruvate. ITP + Oxaloacetate <=> IDP + Phosphoenolpyruvate + CO2 (R00726, EC 4.1.1.32). Catalysed by phosphoenolpyruvate carboxykinase (GTP): pckA_1, pckA_2.
- 4-Coumarate <=> 4-Hydroxystyrene. 4-Coumarate <=> 4-Hydroxystyrene + CO2 (R02952, EC 4.1.1.102). Catalysed by flavin prenyltransferase: ubiX.
- Sinapyl alcohol <=> Syringyl lignin (R03919, EC 1.11.1.21). Catalysed by catalase-peroxidase: katG_1 (CS0771_28930), katG_2 (CS0771_49240).
- Dopamine <=> 3,4-Dihydroxyphenylacetaldehyde. Dopamine + H2O + Oxygen <=> 3,4-Dihydroxyphenylacetaldehyde + Ammonia + Hydrogen peroxide (R04300, EC 1.4.3.4). Catalysed by monoamine oxidase: CS0771_15320, CS0771_39850, CS0771_56160.
- 3-(4-Hydroxyphenyl)pyruvate <=> (S)-4-Hydroxymandelate. 3-(4-Hydroxyphenyl)pyruvate + Oxygen <=> (S)-4-Hydroxymandelate + CO2 (R06632, EC 1.13.11.46). Catalysed by 4-hydroxymandelate synthase: CS0771_77170.
- (S)-4-Hydroxymandelate <=> 4-Hydroxyphenylglyoxylate. (S)-4-Hydroxymandelate + Oxygen <=> 4-Hydroxyphenylglyoxylate + Hydrogen peroxide (R06633, EC 1.1.3.46). Catalysed by 4-hydroxymandelate oxidase: CS0771_77030.
- 4-Hydroxyphenylglyoxylate <=> L-4-Hydroxyphenylglycine. 4-Hydroxyphenylglyoxylate + L-Tyrosine <=> L-4-Hydroxyphenylglycine + 3-(4-Hydroxyphenyl)pyruvate (R06626, EC 2.6.1.103). Catalysed by (S)-3,5-dihydroxyphenylglycine transaminase: avtA_3 (CS0771_77040).
- L-Tyrosine <=> 3,4-Dihydroxy-L-phenylalanine. L-Tyrosine + Oxygen <=> 3,4-Dihydroxy-L-phenylalanine + H2O (R00731, EC 1.14.18.1). Catalysed by tyrosinase: CS0771_56940.
- L-Tyrosine <=> 3-(4-Hydroxyphenyl)pyruvate. L-Tyrosine + 2-Oxoglutarate <=> 3-(4-Hydroxyphenyl)pyruvate + L-Glutamate (R00734, EC 2.6.1.9). Catalysed by histidinol-phosphate aminotransferase: CS0771_08940, hisC_1, hisC_2.
- Tyramine <=> Dopamine. Tyramine + Oxygen + NADH + H+ <=> Dopamine + NAD+ + H2O (R02383, EC 1.14.18.1). Catalysed by tyrosinase: CS0771_56940.
- Coniferyl alcohol <=> Guaiacyl lignin (R02596, EC 1.11.1.21). Catalysed by catalase-peroxidase: katG_1, katG_2.
- 4-Coumaryl alcohol <=> p-Hydroxyphenyl lignin (R04007, EC 1.11.1.21). Catalysed by catalase-peroxidase: katG_1, katG_2.
- Isopentenyl diphosphate + Geranyl diphosphate <=> 2-cis,6-trans-Farnesyl diphosphate. Geranyl diphosphate + Isopentenyl diphosphate <=> 2-cis,6-trans-Farnesyl diphosphate + Diphosphate (R08528, EC 2.5.1.68). Catalysed by short-chain Z-isoprenyl diphosphate synthase: uppS (CS0771_19010).
- 2-cis,6-trans-Farnesyl diphosphate <=> trans,polycis-Polyprenyl diphosphate. 2-cis,6-trans-Farnesyl diphosphate + n Isopentenyl diphosphate <=> n Diphosphate + trans,polycis-Polyprenyl diphosphate (R09731, EC 2.5.1.88). Catalysed by trans,polycis-polyprenyl diphosphate synthase: uppS1 (CS0771_00170).
- Dimethylallyl diphosphate <=> tRNA containing 6-isopentenyladenosine. Dimethylallyl diphosphate + tRNA adenine <=> Diphosphate + tRNA containing 6-isopentenyladenosine (R01122, EC 2.5.1.75). Catalysed by tRNA dimethylallyltransferase: miaA (CS0771_24770).
- Dimethylallyl diphosphate <=> 1-Hydroxy-2-methyl-2-butenyl 4-diphosphate. Dimethylallyl diphosphate + 2 Oxidized ferredoxin + H2O <=> 1-Hydroxy-2-methyl-2-butenyl 4-diphosphate + 2 Reduced ferredoxin + 2 H+ (R08210, EC 1.17.7.4). Catalysed by 4-hydroxy-3-methylbut-2-en-1-yl diphosphate reductase: ispH.
- Chorismate <=> 3-[(1-Carboxyvinyl)oxy]benzoate. Chorismate <=> 3-[(1-Carboxyvinyl)oxy]benzoate + H2O (R10666, EC 4.2.1.151). Catalysed by chorismate dehydratase: mqnA (CS0771_16080).
- 3-[(1-Carboxyvinyl)oxy]benzoate <=> 6-Amino-6-deoxyfutalosine. S-Adenosyl-L-methionine + 3-[(1-Carboxyvinyl)oxy]benzoate + H2O <=> 6-Amino-6-deoxyfutalosine + L-Methionine + HCO3- (R10667, EC 2.5.1.120). Catalysed by aminodeoxyfutalosine synthase: mqnE (CS0771_15980).
- Dehypoxanthine futalosine <=> Cyclic dehypoxanthine futalosine. Dehypoxanthine futalosine + S-Adenosyl-L-methionine <=> Cyclic dehypoxanthine futalosine + 5'-Deoxyadenosine + L-Methionine (R08588, EC 1.21.98.1). Catalysed by cyclic dehypoxanthinyl futalosine synthase: mqnC (CS0771_16160).
- Cyclic dehypoxanthine futalosine <=> 1,4-Dihydroxy-6-naphthoate. Cyclic dehypoxanthine futalosine <=> 1,4-Dihydroxy-6-naphthoate + Glycerone (R08589, EC 4.1.99.29). Catalysed by 5,8-dihydroxy-2-naphthoate synthase: mqnD (CS0771_16990).
- Menaquinone <=> Menaquinol. Menaquinone + H+ + NADH <=> Menaquinol + NAD+ (R02964, EC 1.6.5.2). Catalysed by NAD(P)H dehydrogenase (quinone): CS0771_34920, CS0771_37680.
- 6-Amino-6-deoxyfutalosine <=> Futalosine. 6-Amino-6-deoxyfutalosine + H2O <=> Futalosine + Ammonia (R10695, EC 3.5.4.40). Catalysed by aminodeoxyfutalosine deaminase: CS0771_36100.
- Futalosine <=> Dehypoxanthine futalosine. Futalosine + H2O <=> Dehypoxanthine futalosine + Hypoxanthine (R08587, EC 3.2.2.26). Catalysed by futalosine hydrolase: mqnB (CS0771_17020).
- Phylloquinol <=> Phylloquinone. Phylloquinone + NADH + H+ <=> Phylloquinol + NAD+ (R03816, EC 1.6.5.2). Catalysed by NAD(P)H dehydrogenase (quinone): CS0771_34920, CS0771_37680.
- L-Valine <=> 3-Methyl-2-oxobutanoic acid. L-Valine + Pyruvate <=> 3-Methyl-2-oxobutanoic acid + L-Alanine (R01215, EC 2.6.1.66). Catalysed by valine--pyruvate aminotransferase: avtA_2 (CS0771_35370).
- L-Valine <=> 3-Methyl-2-oxobutanoic acid. L-Valine + H2O + NAD+ <=> 3-Methyl-2-oxobutanoic acid + Ammonia + NADH + H+ (R01434, EC 1.4.1.23). Catalysed by valine dehydrogenase (NAD+): CS0771_14940.
- 2-Oxoglutarate <=> Succinyl-CoA. 2 Reduced ferredoxin + Succinyl-CoA + CO2 + 2 H+ <=> 2 Oxidized ferredoxin + 2-Oxoglutarate + CoA (R01197, EC 1.2.7.11, 1.2.7.3). Catalysed by 2-oxoglutarate/2-oxoacid ferredoxin oxidoreductase subunit alpha: CS0771_08360; 2-oxoglutarate/2-oxoacid ferredoxin oxidoreductase subunit beta: CS0771_08370.
- 2-Oxoglutarate <=> Succinyl-CoA. 2-Oxoglutarate + CoA + NAD+ <=> Succinyl-CoA + CO2 + NADH + H+ (R08549, EC 1.2.1.105). Catalysed by dihydrolipoyl dehydrogenase: pdhD_2; multifunctional 2-oxoglutarate metabolism enzyme: kgd (CS0771_20760).
- L-Glutamate <=> 2-Oxoglutarate. 2 L-Glutamate + NADP+ <=> L-Glutamine + 2-Oxoglutarate + NADPH + H+ (R00114, EC 1.4.1.13). Catalysed by glutamate synthase (NADPH) large chain: gltB (CS0771_72840); glutamate synthase (NADPH) small chain: CS0771_72830.
- L-Glutamate <=> L-Glutamyl 5-phosphate. ATP + L-Glutamate <=> ADP + L-Glutamyl 5-phosphate (R00239, EC 2.7.2.11). Catalysed by glutamate 5-kinase: proB (CS0771_08000).
- L-Glutamate <=> N-Acetyl-L-glutamate. Acetyl-CoA + L-Glutamate <=> CoA + N-Acetyl-L-glutamate (R00259, EC 2.3.1.1). Catalysed by amino-acid N-acetyltransferase: CS0771_05490; glutamate N-acetyltransferase / amino-acid N-acetyltransferase: argJ (CS0771_37380); N-acetylglutamate synthase: CS0771_19550.
- N-Acetyl-L-glutamate <=> N-Acetyl-L-glutamate 5-phosphate. ATP + N-Acetyl-L-glutamate <=> ADP + N-Acetyl-L-glutamate 5-phosphate (R02649, EC 2.7.2.8). Catalysed by acetylglutamate kinase: argB (CS0771_37390).
- L-Glutamate + L-Aspartate 4-semialdehyde <=> 2-Oxoglutarate + L-2,4-Diaminobutanoate (R06977, EC 2.6.1.76). Catalysed by diaminobutyrate-2-oxoglutarate transaminase: rhbA (CS0771_25150).
- Uroporphyrinogen I <=> Coproporphyrinogen I. Uroporphyrinogen I <=> Coproporphyrinogen I + 4 CO2 (R04972, EC 4.1.1.37). Catalysed by uroporphyrinogen decarboxylase: hemE.
- Coproporphyrinogen III <=> Coproporphyrin III. Coproporphyrinogen III + 3 Oxygen <=> Coproporphyrin III + 3 Hydrogen peroxide (R04178, EC 1.3.3.15). Catalysed by protoporphyrinogen/coproporphyrinogen III oxidase: hemY.
- Protoporphyrin <=> Magnesium protoporphyrin. ATP + Protoporphyrin + Magnesium cation + H2O <=> ADP + Orthophosphate + Magnesium protoporphyrin + 2 H+ (R03877, EC 6.6.1.1). Catalysed by magnesium chelatase subunit D: CS0771_02850.
- Heme <=> Heme O. Heme + H2O + trans,trans-Farnesyl diphosphate <=> Heme O + Diphosphate (R07411, EC 2.5.1.141). Catalysed by heme o synthase: ctaB (CS0771_72080).
- Heme O <=> Heme A. Heme O + H2O + 2 Acceptor <=> Heme A + 2 Reduced acceptor (R07412, EC 1.17.99.9). Catalysed by heme a synthase: CS0771_72040.
- Heme <=> Biliverdin. Heme + 6 Reduced ferredoxin + 3 Oxygen + 6 H+ <=> Biliverdin + Fe2+ + CO + 6 Oxidized ferredoxin + 3 H2O (R11579, EC 1.14.15.20). Catalysed by heme oxygenase (biliverdin-producing, ferredoxin): CS0771_08110.
- 3-Phospho-D-glycerate <=> 3-Phospho-D-glyceroyl phosphate. ATP + 3-Phospho-D-glycerate <=> ADP + 3-Phospho-D-glyceroyl phosphate (R01512, EC 2.7.2.3). Catalysed by phosphoglycerate kinase: pgk (CS0771_72180).
- 3-Phospho-D-glycerate <=> 3-Phosphonooxypyruvate. 3-Phospho-D-glycerate + NAD+ <=> 3-Phosphonooxypyruvate + NADH + H+ (R01513, EC 1.1.1.95). Catalysed by D-3-phosphoglycerate dehydrogenase / 2-oxoglutarate reductase: CS0771_22650.
- L-Serine <=> Pyruvate. L-Serine <=> Pyruvate + Ammonia (R00220, EC 4.3.1.17, 4.3.1.19). Catalysed by L-serine dehydratase: sdaA (CS0771_17250); threonine dehydratase: ilvA_1 (CS0771_05020), ilvA_2 (CS0771_12810).
- O-Phospho-L-serine <=> 3-Phosphonooxypyruvate. O-Phospho-L-serine + 2-Oxoglutarate <=> 3-Phosphonooxypyruvate + L-Glutamate (R04173, EC 2.6.1.52). Catalysed by phosphoserine aminotransferase: serC (CS0771_17120).
- L-Serine <=> L-Cysteine. L-Serine + Hydrogen sulfide <=> L-Cysteine + H2O (R00891, EC 4.2.1.22). Catalysed by cystathionine beta-synthase: CS0771_05270.
- L-Serine <=> L-Cystathionine. L-Serine + L-Homocysteine <=> L-Cystathionine + H2O (R01290, EC 4.2.1.22). Catalysed by cystathionine beta-synthase: CS0771_05270.
- L-Cystathionine <=> L-Cysteine. L-Cystathionine + H2O <=> L-Cysteine + Ammonia + 2-Oxobutanoate (R01001, EC 4.4.1.1). Catalysed by cystathionine gamma-lyase: CS0771_23130.
- L-Homocysteine <=> L-Methionine. 5-Methyltetrahydrofolate + L-Homocysteine <=> Tetrahydrofolate + L-Methionine (R00946, EC 2.1.1.13). Catalysed by 5-methyltetrahydrofolate--homocysteine methyltransferase: metH_1 (CS0771_66800), metH_2 (CS0771_69010).
- 2-(2'-Methylthio)ethylmalic acid <=> 3-(2'-Methylthio)ethylmalic acid (R08620, EC 4.2.1.170). Catalysed by 3-isopropylmalate/(R)-2-methylmalate dehydratase large subunit: leuC.
- 2-Oxo-5-methylthiopentanoic acid <=> Homomethionine. 2-Oxo-5-methylthiopentanoic acid + L-Amino acid <=> Homomethionine + 2-Oxo acid (R08622, EC 2.6.1.-). Catalysed by branched-chain amino acid aminotransferase: ilvE_1, ilvE2, ilvE_2.
- D-Glycerate <=> 2-Phospho-D-glycerate. D-Glycerate + ATP <=> 2-Phospho-D-glycerate + ADP (R08572, EC 2.7.1.165). Catalysed by glycerate 2-kinase: glxK (CS0771_74640).
- 2-Phospho-D-glycerate <=> Phosphoenolpyruvate. 2-Phospho-D-glycerate <=> Phosphoenolpyruvate + H2O (R00658, EC 4.2.1.11). Catalysed by enolase 1/2/3: eno (CS0771_05520).
- 2-Phospho-D-glycerate <=> 3-Phospho-D-glycerate (R01518, EC 5.4.2.11). Catalysed by 2,3-bisphosphoglycerate-dependent phosphoglycerate mutase: gpmA (CS0771_08860); 2,3-bisphosphoglycerate-dependent phosphoglycerate mutase: CS0771_27030, CS0771_39310.
- Ammonia <=> Carbamoyl phosphate. ATP + Ammonia + HCO3- <=> ADP + Carbamoyl phosphate + H2O (R00150, EC 2.7.2.2). Catalysed by carbamate kinase: CS0771_50440.
- Ammonia <=> L-Glutamine. L-Glutamine + H2O <=> L-Glutamate + Ammonia (R00256, EC 3.5.1.2, 6.3.5.5). Catalysed by carbamoyl-phosphate synthase large subunit: carB; carbamoyl-phosphate synthase small subunit: carA; phosphoribosylformylglycinamidine synthase subunit PurQ / glutaminase: purL_1 (CS0771_14810).
- Acarbose <=> Acarbose 7IV-phosphate. ATP + Acarbose <=> ADP + Acarbose 7IV-phosphate (R11184, EC 2.7.1.187). Catalysed by acarbose 7IV-phosphotransferase: CS0771_35390, rbsK_3 (CS0771_63340).
- L-Proline <=> (S)-1-Pyrroline-5-carboxylate. L-Proline + NAD+ <=> (S)-1-Pyrroline-5-carboxylate + NADH + H+ (R01248, EC 1.5.1.2). Catalysed by pyrroline-5-carboxylate reductase: proC (CS0771_74150).
- L-Proline <=> (S)-1-Pyrroline-5-carboxylate. L-Proline + NADP+ <=> (S)-1-Pyrroline-5-carboxylate + NADPH + H+ (R01251, EC 1.5.1.2). Catalysed by pyrroline-5-carboxylate reductase: proC.
- L-Proline <=> (S)-1-Pyrroline-5-carboxylate. L-Proline + Quinone <=> (S)-1-Pyrroline-5-carboxylate + Hydroquinone (R01253, EC 1.5.5.2). Catalysed by proline dehydrogenase: putA_2 (CS0771_08650).
- ATP + Glycerol <=> ADP + sn-Glycerol 3-phosphate (R00847, EC 2.7.1.30). Catalysed by glycerol kinase: glpK (CS0771_38730).
- Links sn-Glycerol 3-phosphate and Glycerol. sn-Glycerol 3-phosphate + H2O <=> Glycerol + Orthophosphate (R00841, EC 3.1.3.21). Catalysed by glycerol-1-phosphatase: CS0771_37490.
